One subsystem of Phycisphaera-mikurensis (paromita98/RECONSTRUCTION-OF-GENOME-SCALE-METABOLIC-MODEL), a genome-scale metabolic model of Phycisphaera mikurensis: 3 reactions and 1 gene.

reaction | equation | compartment | EC | gene rule | PMID
5,10-methylenetetrahydrofolate:NADP+ oxidoreductase | NADP + 5-10-Methylenetetrahydrofolate ⇌ NADPH + 5-10-Methenyltetrahydrofolate | cytosol | 1.5.1.5 | NC_017080_1_1797128_1797946 | -
5,10-Methenyltetrahydrofolate 5-hydrolase(decyclizing) | H2O + 5-10-Methenyltetrahydrofolate ⇌ H+ + 10-Formyltetrahydrofolate | cytosol | 3.5.4.9 | NC_017080_1_1797128_1797946 | -
10-Formyltetrahydrofolate amidohydrolase | H2O + 10-Formyltetrahydrofolate → H+ + Formate + Tetrahydrofolate | cytosol | 3.5.1.10 | - | -

Subsystem: formaldehyde oxidation VII (THF pathway)